One subsystem of Path2Models BMID000000142541, a genome-scale metabolic model of Blattabacterium sp. (Blatta orientalis) str. Tarazona: 4 reactions and 3 genes.
The model assigns no subsystems; reactions are grouped by the KEGG pathway of their KEGG reaction, so a group may be only a fragment of its pathway. Arrows are two-way because the pipeline did not curate directions.

reaction | equation | compartment | EC | gene rule | PMID
ATP:thiamine-diphosphate phosphotransferase | Thiamin triphosphate + ADP <-> ATP + Thiamine diphosphate | intracellular | 2.7.4.15, 2.7.6.2 | BLBBOR_010 | -
ATP:thiamine diphosphotransferase | H(+) + AMP + Thiamine diphosphate <-> ATP + Thiamine | intracellular | 2.7.6.2 | BLBBOR_010 | -
Thiamin-triphosphate phosphohydrolase | Thiamin triphosphate + H2O <-> H(+) + Thiamine diphosphate + phosphate | intracellular | 3.6.1.28 | BLBBOR_010 | -
L-cysteine:[ThiI] sulfurtransferase | L-cysteine zwitterion + [Enzyme]-cysteine <-> L-alanine zwitterion + [Enzyme]-S-sulfanylcysteine | intracellular | 2.8.1.7 | BLBBOR_027 or BLBBOR_154 | -

Subsystem: Thiamine metabolism